One subsystem of 37326.9 (emmamglass/ProbioticsAndWomensHealth), a genome-scale metabolic model of Nocardia brasiliensis: 6 reactions and 7 genes.
The model file names no subsystems; reactions are grouped by the subsystem or pathway that their identifiers have in BiGG, VMH, KEGG or MetaCyc, so a group may be only a fragment of its pathway.
The model names genes by KEGG entries, such as pcay:FRD00_09620. These are probably homologs, not this organism's own genes.

1. 3Alpha,7Alpha,24-Trihydroxy-5Beta-Cholestanoyl-Coa Hydro-Lyase [3Alpha,7Alpha-Dihydroxy-5Beta-Cholest-24-Enoyl-Coa-Forming], EC 4.2.1.107
   3alpha,7alpha-Dihydroxy-5beta-cholest-24-enoyl-CoA + H2O <-> 3alpha,7alpha,24-Trihydroxy-5beta-cholestanoyl-CoA  (cytosol)
   Genes: pcay:FRD00_09620

2. (24R,25R)-3alpha,7alpha,12alpha,24-tetrahydroxy-5beta-cholestanoyl-CoA hydro-lyase, EC 4.2.1.107
   (24R,25R)-3alpha,7alpha,12alpha,24-Tetrahydroxy-5beta-cholestan-26- oyl-CoA <-> 3alpha,7alpha,12alpha-Trihydroxy-5beta-cholest-24-enoyl-CoA + H2O  (cytosol)
   Genes: pcay:FRD00_09620

3. 3alpha,7alpha,12alpha,24-tetrahydroxy-5beta-cholestanoyl-CoA:NAD+ oxidoreductase, EC 1.1.1.35
   NAD + (24R,25R)-3alpha,7alpha,12alpha,24-Tetrahydroxy-5beta-cholestan-26- oyl-CoA <-> 3alpha,7alpha,12alpha-Trihydroxy-5beta-24-oxocholestanoyl-CoA + NADH + H+  (cytosol)
   Genes: pcay:FRD00_09620

4. Sterol Carrier Protein-Chi, EC 2.3.1.176
   CoA + 3alpha,7alpha,12alpha-Trihydroxy-5beta-24-oxocholestanoyl-CoA <-> Choloyl-CoA + Propionyl-CoA  (cytosol)
   Genes: fra:Francci3_2474

5. 3alpha,7alpha-dihydroxy-5beta-cholestanoyl-CoA 25-epimerase, EC 5.1.99.4
   (25R)-3alpha,7alpha-Dihydroxy-5beta-cholestanoyl-CoA <-> (25S)-3alpha,7alpha-Dihydroxy-5beta-cholestanoyl-CoA  (cytosol)
   Genes: nbr:O3I_008030 or psuu:Psuf_000870 or noz:DMB37_18850 or acp:A2cp1_1622 or nbr:O3I_017290

6. 3alpha,7alpha,12alpha-trihydroxy-5beta-cholestan-26-oyl-CoA25-epimerase, EC 5.1.99.4
   (25R)-3alpha,7alpha,12alpha-Trihydroxy-5beta-cholestan-26-oyl-CoA <-> (25S)-3alpha,7alpha,12alpha-Trihydroxy-5beta-cholestan-26-oyl-CoA  (cytosol)
   Genes: nbr:O3I_008030 or psuu:Psuf_000870 or noz:DMB37_18850 or acp:A2cp1_1622 or nbr:O3I_017290

Subsystem: Primary bile acid biosynthesis